Glycine, serine and threonine metabolism - Streptococcus pneumoniae P1031 (serotype 1)
KEGG pathway spp00260
Organism: Streptococcus pneumoniae P1031 (serotype 1) (Prokaryotes > Bacteria > Bacilli > Streptococcus)
The steps and any description are KEGG's general ones. This genome's genes are matched to them by orthology.
Class: Metabolism > Amino acid metabolism

Serine is derived from 3-phospho-D-glycerate, an intermediate of glycolysis, and glycine is derived from serine. Threonine is an essential amino acid, which animals cannot synthesize. In bacteria and plants, threonine is derived from aspartate.

Threonine biosynthesis, aspartate => homoserine => threonine (module M00018, complete in this genome)
Step 1: L-Aspartate => 4-Phospho-L-aspartate. ATP + L-Aspartate <=> ADP + 4-Phospho-L-aspartate (R00480, EC 2.7.2.4). Catalysed by aspartate kinase: SPP_0444.
Step 2: 4-Phospho-L-aspartate => L-Aspartate 4-semialdehyde. L-Aspartate 4-semialdehyde + Orthophosphate + NADP+ <=> 4-Phospho-L-aspartate + NADPH + H+ (R02291, EC 1.2.1.11). Catalysed by aspartate-semialdehyde dehydrogenase: asd (SPP_1020).
Step 3: L-Aspartate 4-semialdehyde <=> L-Homoserine. L-Homoserine + NAD+ <=> L-Aspartate 4-semialdehyde + NADH + H+ (R01773, EC 1.1.1.3). Catalysed by homoserine dehydrogenase: SPP_1381. Alternatively: L-Homoserine + NADP+ <=> L-Aspartate 4-semialdehyde + NADPH + H+ (R01775, EC 1.1.1.3). Catalysed by homoserine dehydrogenase: SPP_1381.
Step 4: L-Homoserine => O-Phospho-L-homoserine. ATP + L-Homoserine <=> ADP + O-Phospho-L-homoserine (R01771, EC 2.7.1.39). Catalysed by homoserine kinase: thrB (SPP_1380).
Step 5: O-Phospho-L-homoserine => L-Threonine. O-Phospho-L-homoserine + H2O <=> L-Threonine + Orthophosphate (R01466, EC 4.2.3.1). Catalysed by threonine synthase: thrC (SPP_2105).

Further reactions
- Glycine <=> L-Serine. 5,10-Methylenetetrahydrofolate + Glycine + H2O <=> Tetrahydrofolate + L-Serine (R00945, EC 2.1.2.1). Catalysed by glycine hydroxymethyltransferase: glyA (SPP_1030).
- L-Serine => Pyruvate. L-Serine <=> Pyruvate + Ammonia (R00220, EC 4.3.1.17, 4.3.1.19). Catalysed by L-serine dehydratase: sdaAA (SPP_0165), sdaAB (SPP_0166); threonine dehydratase: ilvA (SPP_0480).
- Dihydrolipoylprotein => Lipoylprotein. Dihydrolipoylprotein + NAD+ <=> Lipoylprotein + NADH + H+ (R03815, EC 1.8.1.4). Catalysed by dihydrolipoyl dehydrogenase: lpdA (SPP_1204).
- L-Allothreonine => L-2-Amino-3-oxobutanoic acid. L-Allothreonine + NADP+ <=> L-2-Amino-3-oxobutanoic acid + NADPH + H+ (R10851, EC 1.1.1.381). Catalysed by 3-hydroxy acid dehydrogenase / malonic semialdehyde reductase: SPP_1938.
- L-Threonine => 2-Oxobutanoate. L-Threonine <=> 2-Oxobutanoate + Ammonia (R00996, EC 4.3.1.19). Catalysed by threonine dehydratase: ilvA.
- L-Serine => L-Tryptophan. L-Serine + Indoleglycerol phosphate <=> L-Tryptophan + D-Glyceraldehyde 3-phosphate + H2O (R02722, EC 4.2.1.20). Catalysed by tryptophan synthase alpha chain: trpA (SPP_1819); tryptophan synthase beta chain: trpB (SPP_1820).
- D-Glycerate => 2-Phospho-D-glycerate. D-Glycerate + ATP <=> 2-Phospho-D-glycerate + ADP (R08572, EC 2.7.1.165). Catalysed by glycerate 2-kinase: SPP_1132.
- 2-Phospho-D-glycerate <=> 3-Phospho-D-glycerate (R01518, EC 5.4.2.11). Catalysed by 2,3-bisphosphoglycerate-dependent phosphoglycerate mutase: SPP_1674.

Modules complete in this genome
- Threonine biosynthesis, aspartate => homoserine => threonine (M00018)
